Inorganic Ion Transport and Metabolism in an organism or community that the file does not name
Subsystem of iAF1260 (Alef125/Biology), a genome-scale metabolic model of an organism or community that the file does not name. It holds 105 reactions.
The model file names no subsystems; reactions are grouped by the subsystem or pathway that their identifiers have in BiGG, VMH, KEGG or MetaCyc, so a group may be only a fragment of its pathway.

1. Silver transport out via proton antiport (AGt3)
   Silver [cytosol] + H+ [extracellular space] => Silver [extracellular space] + H+ [cytosol]

2. Aerobactin Fe-loading reaction (spontaneous) (ARBTNexs)
   Aerobactin minus Fe3 + Iron (Fe3+) => arbtn-fe3  (extracellular space)

3. Aerobactin reductase (ARBTNR1)
   2 arbtn-fe3 + FADH2 => 2 Aerobactin minus Fe3 + 2 Fe2+ + FAD + 2 H+  (cytosol)

4. Aerobactin secretion (to periplasm) (ARBTNtpp)
   Aerobactin minus Fe3 [cytosol] + H+ [periplasm] => Aerobactin minus Fe3 [periplasm] + H+ [cytosol]

5. Iron (Fe+2) transport out via proton antiport (periplasm) (FE2t3pp)
   Fe2+ [cytosol] + H+ [periplasm] => Fe2+ [periplasm] + H+ [cytosol]

6. Iron (II) transport via ABC system (periplasm) (FE2abcpp)
   Fe2+ [periplasm] + ATP C10H12N5O13P3 [cytosol] + H2O [cytosol] => ADP C10H12N5O10P2 [cytosol] + Fe2+ [cytosol] + H+ [cytosol] + Phosphate [cytosol]

7. Iron (II) transport in via proton symport (periplasm) (FE2t2pp)
   Fe2+ [periplasm] + H+ [periplasm] => Fe2+ [cytosol] + H+ [cytosol]

8. Iron (+2) transport in via permease (no H+) (FE2tpp)
   Fe2+ [periplasm] => Fe2+ [cytosol]

9. Ferroxidase (FEROpp), EC 1.16.3.1
   4 Fe2+ + 4 H+ + O2 => 4 Iron (Fe3+) + 2 H2O  (periplasm)

10. Iron (III) transport via ABC system (periplasm to cytoplasm) (FE3abcpp), EC 3.6.3.30
   Iron (Fe3+) [periplasm] + ATP C10H12N5O13P3 [cytosol] + H2O [cytosol] => ADP C10H12N5O10P2 [cytosol] + Iron (Fe3+) [cytosol] + H+ [cytosol] + Phosphate [cytosol]

11. Aerobactin reductase (ARBTNR2)
   Reduced FMN + 2 arbtn-fe3 => FMN C17H19N4O9P + 2 Aerobactin minus Fe3 + 2 Fe2+ + 2 H+  (cytosol)

12. Aerobactin reductase (ARBTNR3)
   Reduced riboflavin + 2 arbtn-fe3 => Riboflavin C17H20N4O6 + 2 Aerobactin minus Fe3 + 2 Fe2+ + 2 H+  (cytosol)

13. Arsenate reductase (ASR), EC 1.20.4.1
   Arsenate + 2 Reduced glutathione => Oxidized glutathione + Arsenite + H2O  (cytosol)

14. Calcium (Ca+2) transport out via proton antiport (periplasm) (CA2t3pp)
   Calcium [cytosol] + H+ [periplasm] => Calcium [periplasm] + H+ [cytosol]

15. Calcium / sodium antiporter (1:1) (CAt6pp_f)
   Calcium [cytosol] + Sodium [periplasm] <=> Calcium [periplasm] + Sodium [cytosol]

16. Chloride transport out via proton antiport (2:1) (periplasm) (CLt3_2pp)
   2 Chloride [periplasm] + H+ [cytosol] => 2 Chloride [cytosol] + H+ [periplasm]

17. Coprogen(Fe(III)) reductase (CPGNR1)
   2 Coprogen + FADH2 => 2 cpgn-un + FAD + 2 Fe2+ + 2 H+  (cytosol)

18. Coprogen unloaded secretion (CPGNUtpp)
   cpgn-un [cytosol] + H+ [periplasm] => cpgn-un [periplasm] + H+ [cytosol]

19. Coprogen unloaded secretion (extracellular) (CPGNUtex)
   cpgn-un [periplasm] + H+ [periplasm] => cpgn-un [extracellular space] + H+ [cytosol]

20. Coprogen Fe-loading reaction (spontaneaous) (CPGNexs)
   cpgn-un + Iron (Fe3+) => Coprogen  (extracellular space)

21. Coprogen(Fe(III)) reductase (CPGNR2)
   2 Coprogen + Reduced FMN => 2 cpgn-un + 2 Fe2+ + FMN C17H19N4O9P + 2 H+  (cytosol)

22. Coprogen(Fe(III)) reductase (CPGNR3)
   2 Coprogen + Reduced riboflavin => 2 cpgn-un + 2 Fe2+ + 2 H+ + Riboflavin C17H20N4O6  (cytosol)

23. Copper (Cu +1) ABC transporter (periplasm) (CU1abcpp), EC 3.6.3.54
   Cu+ [cytosol] + ATP C10H12N5O13P3 [cytosol] + H2O [cytosol] => Cu+ [periplasm] + ADP C10H12N5O10P2 [cytosol] + H+ [cytosol] + Phosphate [cytosol]

24. Cuprous Oxidase (Cu+1) (CU1Opp), EC 1.16.3
   4 Cu+ + 4 H+ + O2 => 4 Copper + 2 H2O  (periplasm)

25. Copper transport in via permease (no H+) (CU2tpp)
   Copper [periplasm] => Copper [cytosol]

26. Copper (Cu+2) ABC transporter (periplasm) (CU2abcpp), EC 3.6.3, 3.6.3.4
   Copper [cytosol] + ATP C10H12N5O13P3 [cytosol] + H2O [cytosol] => ADP C10H12N5O10P2 [cytosol] + Copper [periplasm] + H+ [cytosol] + Phosphate [cytosol]

27. Cyanide sulfurtransferase (periplasmic) (CYANSTpp), EC 2.8.1.1
   Hydrogen cyanide + Thiosulfate => Sulfite + Thiocyanate + H+  (periplasm)

28. FMNH2-dependent monooxygenase (FDMO), EC 1.14.14.5
   Isethionic acid + Reduced FMN + O2 => FMN C17H19N4O9P + Glycolaldehyde + H2O + H+ + Sulfite  (cytosol)

29. FMNH2-dependent monooxygenase (methanesulfonate) (FDMO2), EC 1.14.14.34, 1.14.14.5, 1.14.14.
   Methanesulfonate + Reduced FMN + O2 => Formaldehyde + FMN C17H19N4O9P + H2O + H+ + Sulfite  (cytosol)

30. FMNH2-dependent monooxygenase (ethanesulfonate) (FDMO3)
   Ethanesulfonate + Reduced FMN + O2 => Acetaldehyde + FMN C17H19N4O9P + H2O + H+ + Sulfite  (cytosol)

31. FMNH2-dependent monooxygenase (butanesulfonate) (FDMO4), EC 1.14.14.5
   Butanesulfonate + Reduced FMN + O2 => Butanal C4H8O + FMN C17H19N4O9P + H2O + H+ + Sulfite  (cytosol)

32. FMNH2-dependent monooxygenase (sulfoacetate) (FDMO6)
   Sulfoacetate + Reduced FMN + O2 => Glyoxylate + FMN C17H19N4O9P + H2O + H+ + Sulfite  (cytosol)

33. Iron transport from ferric-dicitrate via ABC system (periplasm) (FE3DCITabcpp)
   Fe(III)dicitrate [periplasm] + ATP C10H12N5O13P3 [cytosol] + H2O [cytosol] => ADP C10H12N5O10P2 [cytosol] + 2 Citrate [cytosol] + Iron (Fe3+) [cytosol] + H+ [cytosol] + Phosphate [cytosol]

34. Ferric 2,3-dihydroxybenzoylserine transport via ABC system (periplasm) (FE3DHBZSabcpp)
   Ferric 2,3-dihydroxybenzoylserine [periplasm] + ATP C10H12N5O13P3 [cytosol] + H2O [cytosol] => ADP C10H12N5O10P2 [cytosol] + Ferric 2,3-dihydroxybenzoylserine [cytosol] + H+ [cytosol] + Phosphate [cytosol]

35. Release of Fe(III) from ferric 2,3-dihydroxybenzoylserine (FE3DHBZR)
   Ferric 2,3-dihydroxybenzoylserine => 2,3-dihydroxybenzoylserine + Iron (Fe3+)  (cytosol)

36. Ferric-dicitrate transport via ABC system (periplasm) (FE3HOXabcpp)
   Fe(III)hydroxamate [periplasm] + ATP C10H12N5O13P3 [cytosol] + H2O [cytosol] => Fe(III)hydroxamate [cytosol] + ADP C10H12N5O10P2 [cytosol] + H+ [cytosol] + Phosphate [cytosol]

37. Fe(III)hydroxamate reductase (FE3HOXR1)
   FADH2 + 2 Fe(III)hydroxamate => 2 fe3hox-un + FAD + 2 Fe2+ + 2 H+  (cytosol)

38. Fe(III)hydroxamate unloaded secretion (FE3HOXUtex)
   fe3hox-un [cytosol] + H+ [periplasm] => fe3hox-un [periplasm] + H+ [cytosol]

39. Fe(III)hydroxamate unloaded secretion (extracellular) (FE3HOXUtpp)
   fe3hox-un [periplasm] + H+ [periplasm] => fe3hox-un [extracellular space] + H+ [cytosol]

40. Fe(III) hydroxamate Fe-loading reaction (spontaneaous) (FE3HOXexs)
   Iron (Fe3+) + fe3hox-un => Fe(III)hydroxamate  (extracellular space)

41. Fe(III)hydroxamate reductase (FE3HOXR2)
   2 Fe(III)hydroxamate + Reduced FMN => 2 Fe2+ + 2 fe3hox-un + FMN C17H19N4O9P + 2 H+  (cytosol)

42. Fe(III)hydroxamate reductase (FE3HOXR3)
   2 Fe(III)hydroxamate + Reduced riboflavin => 2 Fe2+ + 2 fe3hox-un + 2 H+ + Riboflavin C17H20N4O6  (cytosol)

43. Ferrichrome transport via ABC system (periplasm) (FECRMabcpp), EC 3.6.3.34
   Ferrichrome [periplasm] + ATP C10H12N5O13P3 [cytosol] + H2O [cytosol] => Ferrichrome [cytosol] + ADP C10H12N5O10P2 [cytosol] + H+ [cytosol] + Phosphate [cytosol]

44. Ferrichrome reductase (FECRMR1)
   FADH2 + 2 Ferrichrome => 2 fecrm-un + FAD + 2 Fe2+ + 2 H+  (cytosol)

45. Ferrichrome (minus Fe) secretion (to periplasm) (FECRMUtpp)
   fecrm-un [cytosol] + H+ [periplasm] => fecrm-un [periplasm] + H+ [cytosol]

46. Ferrichrome (minus Fe) secretion (to extracellular) (FECRMUtex)
   fecrm-un [periplasm] + H+ [periplasm] => fecrm-un [extracellular space] + H+ [cytosol]

47. Ferrichrome Fe(III)-loading reaction (spontaneous) (FECRMexs)
   Iron (Fe3+) + fecrm-un => Ferrichrome  (extracellular space)

48. Ferrichrome reductase (FECRMR2)
   2 Ferrichrome + Reduced FMN => 2 Fe2+ + 2 fecrm-un + FMN C17H19N4O9P + 2 H+  (cytosol)

49. Ferrichrome reductase (FECRMR3)
   2 Ferrichrome + Reduced riboflavin => 2 Fe2+ + 2 fecrm-un + 2 H+ + Riboflavin C17H20N4O6  (cytosol)

50. Fe-enterobactin transport via ABC system (periplasm) (FEENTERabcpp), EC 3.6.3.34
   Fe-enterobactin [periplasm] + ATP C10H12N5O13P3 [cytosol] + H2O [cytosol] => ADP C10H12N5O10P2 [cytosol] + Fe-enterobactin [cytosol] + H+ [cytosol] + Phosphate [cytosol]

51. Enterochelin Esterase (Fe containing) (ENTERES2)
   Fe-enterobactin + 3 H2O => Iron (Fe3+) + 3 2,3-dihydroxybenzoylserine + 3 H+  (cytosol)

52. Fe-enterobactin reduction (Fe(III)-unloading) (FEENTERR1)
   FADH2 + 2 Fe-enterobactin => 2 Enterochelin + FAD + 2 Fe2+ + 2 H+  (cytosol)

53. Enterochelin Esterase (ENTERES), EC 3.1.1
   Enterochelin + 3 H2O => 3 2,3-dihydroxybenzoylserine + 3 H+  (cytosol)

54. Fe-enterobactin reduction (Fe(III)-unloading) (FEENTERR2)
   2 Fe-enterobactin + Reduced FMN => 2 Enterochelin + 2 Fe2+ + FMN C17H19N4O9P + 2 H+  (cytosol)

55. Fe-enterobactin reduction (Fe(III)-unloading) (FEENTERR3)
   2 Fe-enterobactin + Reduced riboflavin => 2 Enterochelin + 2 Fe2+ + 2 H+ + Riboflavin C17H20N4O6  (cytosol)

56. Enterochelin transport (secretion periplasm) (FEENTERtex)
   Enterochelin [periplasm] + H+ [periplasm] => Enterochelin [extracellular space] + H+ [cytosol]

57. Enterobactin Fe(III) binding (spontaneous) (FEENTERexs)
   Enterochelin + Iron (Fe3+) => Fe-enterobactin  (extracellular space)

58. Ferroxamine transport via ABC system (periplasm) (FEOXAMabcpp)
   Generic ferrioxamine-Fe-III [periplasm] + ATP C10H12N5O13P3 [cytosol] + H2O [cytosol] => Generic ferrioxamine-Fe-III [cytosol] + ADP C10H12N5O10P2 [cytosol] + H+ [cytosol] + Phosphate [cytosol]

59. Ferroxamine reductase (FEOXAMR1)
   FADH2 + 2 Generic ferrioxamine-Fe-III => 2 feoxam-un + FAD + 2 Fe2+ + 2 H+  (cytosol)

60. Ferroxamine (minus Fe3) secretion (to periplasm) (FEOXAMUtpp)
   feoxam-un [cytosol] + H+ [periplasm] => feoxam-un [periplasm] + H+ [cytosol]

61. Ferroxamine (minus Fe3) secretion (to extracellular) (FEOXAMUtex)
   feoxam-un [periplasm] + H+ [periplasm] => feoxam-un [extracellular space] + H+ [cytosol]

62. Ferroxamine Fe3-loading reaction (spontaneous) (FEOXAMexs)
   Iron (Fe3+) + feoxam-un => Generic ferrioxamine-Fe-III  (extracellular space)

63. Ferroxamine reductase (FEOXAMR2)
   2 Generic ferrioxamine-Fe-III + Reduced FMN => 2 Fe2+ + 2 feoxam-un + FMN C17H19N4O9P + 2 H+  (cytosol)

64. Ferroxamine reductase (FEOXAMR3)
   2 Generic ferrioxamine-Fe-III + Reduced riboflavin => 2 Fe2+ + 2 feoxam-un + 2 H+ + Riboflavin C17H20N4O6  (cytosol)

65. Hydrogen sulfide oxidation (H2SO)
   Hydrogen sulfide + 2 O2 => Sulfate + 2 H+  (cytosol)

66. Mercury (Hg+2) ABC transporter (periplasm) (HG2abcpp)
   Mercury charged 2 Hg [cytosol] + ATP C10H12N5O13P3 [cytosol] + H2O [cytosol] => Mercury charged 2 Hg [periplasm] + ADP C10H12N5O10P2 [cytosol] + H+ [cytosol] + Phosphate [cytosol]

67. Mercury (Hg+2) transport out via proton antiport (periplasm) (HG2t3pp)
   H+ [periplasm] + Mercury charged 2 Hg [cytosol] => H+ [cytosol] + Mercury charged 2 Hg [periplasm]

68. Magnesium (Mg+2) transport in/out via proton antiport (periplasm) (MG2t3_2pp_f)
   Magnesium [periplasm] + 2 H+ [cytosol] <=> Magnesium [cytosol] + 2 H+ [periplasm]

69. Magnesium (+2) transport in via diffusion (MG2tpp)
   Magnesium [periplasm] => Magnesium [cytosol]

70. Magnesium (Mg+2) ABC transporter (ubtake, periplasm) (MG2uabcpp), EC 3.6.3.2
   ATP C10H12N5O13P3 [cytosol] + H2O [cytosol] + Magnesium [periplasm] => ADP C10H12N5O10P2 [cytosol] + H+ [cytosol] + Magnesium [cytosol] + Phosphate [cytosol]

71. Molybdate transport via ABC system (periplasm) (MOBDabcpp), EC 3.6.3.29
   Molybdate [periplasm] + ATP C10H12N5O13P3 [cytosol] + H2O [cytosol] => Molybdate [cytosol] + ADP C10H12N5O10P2 [cytosol] + H+ [cytosol] + Phosphate [cytosol]

72. Nitrious oxide transport (diffusion) (N2Otpp_f)
   Nitrous oxide [periplasm] <=> Nitrous oxide [cytosol]

73. Sodium proton antiporter (H:NA is 1.5) (periplasm) (NAt3_1p5pp)
   3 H+ [periplasm] + 2 Sodium [cytosol] => 3 H+ [cytosol] + 2 Sodium [periplasm]

74. Sodium proton antiporter (H:NA is 2) (periplasm) (NAt3_2pp)
   2 H+ [periplasm] + Sodium [cytosol] => 2 H+ [cytosol] + Sodium [periplasm]

75. Sodium transport out via proton antiport (cytoplasm to periplasm) (NAt3pp)
   H+ [periplasm] + Sodium [cytosol] => H+ [cytosol] + Sodium [periplasm]

76. Ammonia reversible transport (periplasm) (NH4tpp_f)
   Ammonium [periplasm] <=> Ammonium [cytosol]

77. NO transport (diffusion) (NOtpp_f)
   Nitric oxide [periplasm] <=> Nitric oxide [cytosol]

78. O2 transport via diffusion (periplasm) (O2tpp_f)
   O2 [periplasm] <=> O2 [cytosol]

79. Phosphate reversible transport via symport (periplasm) (PIt2rpp_f)
   H+ [periplasm] + Phosphate [periplasm] <=> H+ [cytosol] + Phosphate [cytosol]

80. Phosphate transport via ABC system (uptake, periplasm) (PIuabcpp), EC 3.6.3.27
   ATP C10H12N5O13P3 [cytosol] + H2O [cytosol] + Phosphate [periplasm] => ADP C10H12N5O10P2 [cytosol] + H+ [cytosol] + 2 Phosphate [cytosol]

81. SO2 transport via diffusion (periplasm) (SO2tpp_f)
   Sulfur dioxide [periplasm] <=> Sulfur dioxide [cytosol]

82. Sulfate transport via ABC system (periplasm) (SULabcpp), EC 3.6.3.25
   ATP C10H12N5O13P3 [cytosol] + H2O [cytosol] + Sulfate [periplasm] => ADP C10H12N5O10P2 [cytosol] + H+ [cytosol] + Phosphate [cytosol] + Sulfate [cytosol]

83. Thiosulfate transport via ABC system (periplasm) (TSULabcpp), EC 3.6.3.25
   ATP C10H12N5O13P3 [cytosol] + H2O [cytosol] + Thiosulfate [periplasm] => ADP C10H12N5O10P2 [cytosol] + H+ [cytosol] + Phosphate [cytosol] + Thiosulfate [cytosol]

84. Tungstate transport via ABC system (periplasm) (TUNGSabcpp), EC 3.6.3.55
   Tungstate [periplasm] + ATP C10H12N5O13P3 [cytosol] + H2O [cytosol] => Tungstate [cytosol] + ADP C10H12N5O10P2 [cytosol] + H+ [cytosol] + Phosphate [cytosol]

85. Cadmium (Cd+2) ABC transporter (periplasm) (CD2abcpp), EC 3.6.3.3, 3.6.3.46
   Cadmium [cytosol] + ATP C10H12N5O13P3 [cytosol] + H2O [cytosol] => Cadmium [periplasm] + ADP C10H12N5O10P2 [cytosol] + H+ [cytosol] + Phosphate [cytosol]

86. Cadmium (+2) transport in via permease (no H+) (CD2tpp)
   Cadmium [periplasm] => Cadmium [cytosol]

87. Cadmium (Cd+2) transport out via proton antiport (periplasm) (CD2t3pp)
   Cadmium [cytosol] + H+ [periplasm] => Cadmium [periplasm] + H+ [cytosol]

88. Cobalt (Co+2) ABC transporter (periplasm) (COBALT2abcpp)
   Co2+ [cytosol] + ATP C10H12N5O13P3 [cytosol] + H2O [cytosol] => Co2+ [periplasm] + ADP C10H12N5O10P2 [cytosol] + H+ [cytosol] + Phosphate [cytosol]

89. Cobalt transport in via permease (no H+) (COBALT2tpp)
   Co2+ [periplasm] => Co2+ [cytosol]

90. Cobalt (Co+2) transport out via proton antiport (periplasm) (COBALT2t3pp)
   Co2+ [cytosol] + H+ [periplasm] => Co2+ [periplasm] + H+ [cytosol]

91. Potassium ABC transporter (periplasm) (Kabcpp), EC 3.6.3.10, 3.6.3.12
   Potassium [periplasm] + ATP C10H12N5O13P3 [cytosol] + H2O [cytosol] => Potassium [cytosol] + ADP C10H12N5O10P2 [cytosol] + H+ [cytosol] + Phosphate [cytosol]

92. Potassium transport out via proton antiport (periplasm) (Kt3pp)
   H+ [periplasm] + Potassium [cytosol] => H+ [cytosol] + Potassium [periplasm]

93. Potassium transport in via proton symport (periplasm) (Kt2pp)
   H+ [periplasm] + Potassium [periplasm] => H+ [cytosol] + Potassium [cytosol]

94. Manganese (Mn+2) transport out via proton antiport (periplasm) (MN2t3pp)
   Manganese [cytosol] + H+ [periplasm] => Manganese [periplasm] + H+ [cytosol]

95. Manganese transport in via permease (no H+) (MN2tpp)
   Manganese [periplasm] => Manganese [cytosol]

96. Nickle (Ni+2) ABC transporter (periplasm) (NI2abcpp), EC 3.6.3.24
   Nickel [cytosol] + ATP C10H12N5O13P3 [cytosol] + H2O [cytosol] => Nickel [periplasm] + ADP C10H12N5O10P2 [cytosol] + H+ [cytosol] + Phosphate [cytosol]

97. Nickel (+2) transport in via permease (no H+) (NI2tpp)
   Nickel [periplasm] => Nickel [cytosol]

98. Nickle (Ni+2) transport out via proton antiport (periplasm) (NI2t3pp)
   H+ [periplasm] + Nickel [cytosol] => H+ [cytosol] + Nickel [periplasm]

99. Nickel transport via ABC system (uptake, periplasm) (NI2uabcpp), EC 3.6.3.24
   ATP C10H12N5O13P3 [cytosol] + H2O [cytosol] + Nickel [periplasm] => ADP C10H12N5O10P2 [cytosol] + H+ [cytosol] + Nickel [cytosol] + Phosphate [cytosol]

100. Nitrite transport in via proton symport, reversible (periplasm) (NO2t2rpp_f)
   Nitrite [periplasm] + H+ [periplasm] <=> Nitrite [cytosol] + H+ [cytosol]

101. Nitrate transport in via nitrite antiport (periplasm) (NO3t7pp)
   Nitrite [cytosol] + Nitrate [periplasm] => Nitrite [periplasm] + Nitrate [cytosol]

102. Zinc (Zn+2) ABC transporter, efflux (periplasm) (ZN2abcpp), EC 3.6.3.5
   Zinc [cytosol] + ATP C10H12N5O13P3 [cytosol] + H2O [cytosol] => Zinc [periplasm] + ADP C10H12N5O10P2 [cytosol] + H+ [cytosol] + Phosphate [cytosol]

103. Zinc transport in via permease (no H+) (ZN2tpp)
   Zinc [periplasm] => Zinc [cytosol]

104. Zinc (Zn+2) transport out via proton antiport (periplasm) (ZN2t3pp)
   H+ [periplasm] + Zinc [cytosol] => H+ [cytosol] + Zinc [periplasm]

105. Zinc (Zn+2) transport via ABC system (periplasm) (ZNabcpp), EC 3.6.3.5
   ATP C10H12N5O13P3 [cytosol] + H2O [cytosol] + Zinc [periplasm] => ADP C10H12N5O10P2 [cytosol] + H+ [cytosol] + Phosphate [cytosol] + Zinc [cytosol]